Lactobacillus casei strain GCRL 163 (Tjmoutinho/Lactobacillus): Drug metabolism - cytochrome P450
Organism: Lacticaseibacillus casei
3 reactions and 2 genes.
The model file names no subsystems; reactions are grouped by the subsystem or pathway that their identifiers have in BiGG, VMH, KEGG or MetaCyc, so a group may be only a fragment of its pathway.

- NAD + 4-Hydroxy-5-phenyltetrahydro-1,3-oxazin-2-one <-> NADH + H+ + 5-Phenyl-1,3-oxazinane-2,4-dione in the cytosol. 4-hydroxy-5-phenyltetrahydro-1,3-oxazin-2-one:NAD+ oxidoreductase (EC 1.1.1.1), encoded by 1582__SBML_DOTXSBML_DOT__peg_._1652 or 1582__SBML_DOTXSBML_DOT__peg_._2132.
- NADH + H+ + Aldophosphamide <-> NAD + Alcophosphamide in the cytosol. alcophosphamide:NAD+ oxidoreductase (EC 1.1.1.1), encoded by 1582__SBML_DOTXSBML_DOT__peg_._1652 or 1582__SBML_DOTXSBML_DOT__peg_._2132.
- NAD + 2-Phenyl-1,3-propanediol monocarbamate <-> NADH + H+ + 3-Carbamoyl-2-phenylpropionaldehyde in the cytosol. 2-phenyl-1,3-propanediol monocarbamate:NAD+ oxidoreductase (EC 1.1.1.1), encoded by 1582__SBML_DOTXSBML_DOT__peg_._1652 or 1582__SBML_DOTXSBML_DOT__peg_._2132.